One subsystem of iCTH775 (maranasgroup/iCTH669), a genome-scale metabolic model of an organism or community that the file does not name: 46 reactions and 33 genes.
The model file names no subsystems; reactions are grouped by the subsystem or pathway that their identifiers have in BiGG, VMH, KEGG or MetaCyc, so a group may be only a fragment of its pathway.

reaction | equation | compartment | EC | gene rule | PMID
UDP-N-acetylglucosamine 2-epimerase | UDP N acetylglucosamine c → UDP N acetyl D mannosamine c | cytosol | 5.1.3.14 | CLO1313_RS00970_CDS_1 or CLO1313_RS01165_CDS_1 | -
UDP-N-acetylglucosamine 1-carboxyvinyltransferase | Phosphoenolpyruvate_c + UDP N acetylglucosamine c → Phosphate_c + UDP N acetylglucosamine enolpyruvate c | cytosol | 2.5.1.7 | CLO1313_RS01040_CDS_1 or CLO1313_RS15190_CDS_1 or CLO1313_RS06315_CDS_1 | -
UDP-N-acetylenolpyruvoylglucosamine reductase | H plus c + NADPH_c + UDP N acetylglucosamine enolpyruvate c → NADP_c + UDP MurNAc c | cytosol | 1.1.1.158 | CLO1313_RS10735_CDS_1 | -
3-oxoacyl-[acyl-carrier-protein] reductase (n-C4:0) | R 3 Hydroxybutanoyl acyl carrier protein c + NADP_c ⇌ Acetoacetyl ACP c + H plus c + NADPH_c | cytosol | 1.1.1.100, 2.3.1.85, 2.3.1.86 | CLO1313_RS06515_CDS_1 or CLO1313_RS11540_CDS_1 | -
CDP 4 dehydro 6 deoxyglucose reductase | CDP 4 dehydro 6 deoxy D glucose c + H plus c + NADH_c → CDP 4 dehydro 3 6 dideoxy D glucose c + H2O_c + NAD_c | cytosol | 1.17.1.1 | CLO1313_RS00755_CDS_1 | -
3-hydroxyacyl-[acyl-carrier-protein] dehydratase (n-C10:0) | R 3 Hydroxydecanoyl acyl carrier protein c ⇌ H2O_c + 2E Decenoyl acp c | cytosol | 2.3.1.85, 2.3.1.86, 4.2.1.59, 4.2.1.60 | CLO1313_RS01090_CDS_1 | -
3-hydroxyacyl-[acyl-carrier-protein] dehydratase (n-C8:0) | R 3 Hydroxyoctanoyl acyl carrier protein c + H plus c ⇌ H2O_c + 2E Octenoyl acp c | cytosol | 2.3.1.85, 2.3.1.86, 4.2.1.58, 4.2.1.59 | CLO1313_RS01090_CDS_1 | -
3-hydroxyacyl-[acyl-carrier-protein] dehydratase (n-C16:0) | R 3 hydroxypalmitoyl acyl carrierprotein c ⇌ H2O_c + 2E Hexadecenoyl acp c | cytosol | 2.3.1.85, 2.3.1.86, 4.2.1.61 | CLO1313_RS01090_CDS_1 | -
3-hydroxyacyl-[acyl-carrier-protein] dehydratase (n-C14:0) | HMA_c ⇌ H2O_c + 2E Tetradecenoyl acp c | cytosol | 2.3.1.85, 2.3.1.86, 4.2.1.61 | CLO1313_RS01090_CDS_1 | -
3-hydroxyacyl-[acyl-carrier-protein] dehydratase (n-C6:0) | D 3 Hydroxyhexanoyl acp c ⇌ H2O_c + 2E Hexenoyl acp c | cytosol | 2.3.1.85, 2.3.1.86, 4.2.1.58 | CLO1313_RS01090_CDS_1 | -
3-hydroxyacyl-[acyl-carrier-protein] dehydratase (n-C12:0) | D 3 Hydroxydodecanoyl acp c ⇌ H2O_c + 2E Dodecenoyl acp c | cytosol | 2.3.1.85, 2.3.1.86, 4.2.1.58, 4.2.1.60 | CLO1313_RS01090_CDS_1 | -
3-hydroxyacyl-[acyl-carrier-protein] dehydratase (n-C18:0) | R 3 Hydroxyoctadecanoyl acyl carrierprotein c ⇌ H2O_c + trans octadec 2 enoyl acyl carrier protein c | cytosol | 4.2.1.-, 4.2.1.59, 4.2.1.134 | CLO1313_RS01090_CDS_1 | -
UDPglucose 6-dehydrogenase | H2O_c + 2 NAD_c + UDP glucose c → 3 H plus c + 2 NADH_c + UDPglucuronate_c | cytosol | 1.1.1.22 | CLO1313_RS04615_CDS_1 | -
Enoyl-[acyl-carrier-protein] reductase (NADH) (n-C4:0 | Butyryl ACP c + NAD_c ⇌ But 2 enoyl acyl carrier protein c + H plus c + NADH_c | cytosol | 1.3.1.9, 2.3.1.86 | CLO1313_RS03725_CDS_1 | -
3-oxoacyl-[acyl-carrier-protein] reductase (n-C10:0) | R 3 Hydroxydecanoyl acyl carrier protein c + NADP_c ⇌ 3 oxodecanoyl acp c + H plus c + NADPH_c | cytosol | 1.1.1.100, 2.3.1.85, 2.3.1.86 | CLO1313_RS06515_CDS_1 or CLO1313_RS11540_CDS_1 | -
3-oxoacyl-[acyl-carrier-protein] reductase (n-C8:0) | R 3 Hydroxyoctanoyl acyl carrier protein c + NADP_c ⇌ 3 oxooctanoyl acp c + H plus c + NADPH_c | cytosol | 1.1.1.100, 2.3.1.85, 2.3.1.86 | CLO1313_RS06515_CDS_1 or CLO1313_RS11540_CDS_1 | -
3-oxoacyl-[acyl-carrier-protein] reductase (n-C16:0) | R 3 hydroxypalmitoyl acyl carrierprotein c + NADP_c ⇌ 3 oxohexadecanoyl acp c + H plus c + NADPH_c | cytosol | 1.1.1.100, 2.3.1.85, 2.3.1.86 | CLO1313_RS06515_CDS_1 or CLO1313_RS11540_CDS_1 | -
3-oxoacyl-[acyl-carrier-protein] reductase (n-C14:0) | HMA_c + NADP_c ⇌ 3 oxotetradecanoyl acp c + H plus c + NADPH_c | cytosol | 1.1.1.100, 2.3.1.85, 2.3.1.86 | CLO1313_RS06515_CDS_1 or CLO1313_RS11540_CDS_1 | -
Enoyl-[acyl-carrier-protein] reductase (NADH) (n-C12:0) | Dodecanoyl ACP c + NAD_c ⇌ H plus c + NADH_c + 2E Dodecenoyl acp c | cytosol | 1.3.1.9, 2.3.1.86 | CLO1313_RS03725_CDS_1 | -
3-oxoacyl-[acyl-carrier-protein] synthase (n-C14:0) | Dodecanoyl ACP c + H plus c + Malonyl acyl carrierprotein c → 3 oxotetradecanoyl acp c + acyl carrier protein (ACP) + CO2_c | cytosol | 2.3.1.41, 2.3.1.85, 2.3.1.86, 2.3.1.179 | CLO1313_RS06525_CDS_1 or CLO1313_RS10625_CDS_1 or CLO1313_RS06505_CDS_1 or CLO1313_RS10640_CDS_1 or CLO1313_RS10650_CDS_1 | -
3-oxoacyl-[acyl-carrier-protein] synthase (n-C6:0) | Butyryl ACP c + H plus c + Malonyl acyl carrierprotein c → 3 Oxohexanoyl acp c + acyl carrier protein (ACP) + CO2_c | cytosol | 2.3.1.41, 2.3.1.85, 2.3.1.86, 2.3.1.179 | CLO1313_RS06525_CDS_1 | -
3-oxoacyl-[acyl-carrier-protein] reductase (n-C6:0) | D 3 Hydroxyhexanoyl acp c + NADP_c ⇌ 3 Oxohexanoyl acp c + H plus c + NADPH_c | cytosol | 1.1.1.100, 2.3.1.85, 2.3.1.86 | CLO1313_RS06515_CDS_1 or CLO1313_RS11540_CDS_1 | -
Hexanoyl-[acyl-carrier protein]:malonyl-CoA C-acyltransferase(decarboxylating, oxoacyl- and enoyl-reducing) | Hexanoyl ACP c + NAD_c ⇌ H plus c + NADH_c + 2E Hexenoyl acp c | cytosol | 1.3.1.9, 2.3.1.86 | CLO1313_RS03725_CDS_1 | -
Octanoyl-[acyl-carrier protein]:malonyl-CoA C-acyltransferase(decarboxylating, oxoacyl- and enoyl-reducing) | NAD_c + Octanoyl ACP c ⇌ 2 H plus c + NADH_c + 2E Octenoyl acp c | cytosol | 1.3.1.9, 2.3.1.86 | CLO1313_RS03725_CDS_1 | -
Octanoyl-[acyl-carrier protein]:malonyl-[acyl-carrier-protein] C-acyltransferase (decarboxylating) | H plus c + Malonyl acyl carrierprotein c + Octanoyl ACP c → 3 oxodecanoyl acp c + acyl carrier protein (ACP) + CO2_c | cytosol | 2.3.1.41, 2.3.1.85, 2.3.1.86, 2.3.1.179 | CLO1313_RS06525_CDS_1 or CLO1313_RS10625_CDS_1 or CLO1313_RS06505_CDS_1 or CLO1313_RS10640_CDS_1 or CLO1313_RS10650_CDS_1 | -
Decanoyl-[acyl-carrier protein]:malonyl-[acyl-carrier-protein] C-acyltransferase (decarboxylating) | Decanoyl ACP c + H plus c + Malonyl acyl carrierprotein c → 3 oxododecanoyl acp c + acyl carrier protein (ACP) + CO2_c | cytosol | 2.3.1.41, 2.3.1.85, 2.3.1.86, 2.3.1.179 | CLO1313_RS06525_CDS_1 or CLO1313_RS10625_CDS_1 or CLO1313_RS06505_CDS_1 or CLO1313_RS10640_CDS_1 or CLO1313_RS10650_CDS_1 | -
3-oxoacyl-[acyl-carrier-protein] reductase (n-C12:0) | D 3 Hydroxydodecanoyl acp c + NADP_c ⇌ 3 oxododecanoyl acp c + H plus c + NADPH_c | cytosol | 1.1.1.100, 2.3.1.85, 2.3.1.86 | CLO1313_RS06515_CDS_1 or CLO1313_RS11540_CDS_1 | -
Tetradecanoyl-[acyl-carrier protein]:malonyl-CoA C-acyltransferase(decarboxylating, oxoacyl- and enoyl-reducing) | NAD_c + Myristoyl ACP c ⇌ H plus c + NADH_c + 2E Tetradecenoyl acp c | cytosol | 1.3.1.9, 2.3.1.86 | CLO1313_RS03725_CDS_1 | -
Tetradecanoyl-[acyl-carrier protein]:malonyl-[acyl-carrier-protein] C-acyltransferase (decarboxylating) | H plus c + Malonyl acyl carrierprotein c + Myristoyl ACP c → 3 oxohexadecanoyl acp c + acyl carrier protein (ACP) + CO2_c | cytosol | 2.3.1.41, 2.3.1.85, 2.3.1.86, 2.3.1.179 | CLO1313_RS06525_CDS_1 or CLO1313_RS10625_CDS_1 or CLO1313_RS06505_CDS_1 or CLO1313_RS10640_CDS_1 or CLO1313_RS10650_CDS_1 | -
Decanoyl-[acyl-carrier protein]:malonyl-CoA C-acyltransferase(decarboxylating, oxoacyl- and enoyl-reducing) | Decanoyl ACP c + NAD_c ⇌ NADH_c + 2E Decenoyl acp c | cytosol | 1.3.1.9, 2.3.1.86 | CLO1313_RS03725_CDS_1 | -
GDP-D-mannose dehydratase | GDP mannose c ⇌ GDP 4 dehydro D rhamnose c + H2O_c | cytosol | 4.2.1.47 | - | -
UDP-N-acetylmuramoyl-L-alanine synthetase | L Alanine c + ATP_c + UDP MurNAc c → ADP_c + H plus c + Phosphate_c + UDP N acetylmuramoyl L alanine c | cytosol | 6.3.2.8 | CLO1313_RS01095_CDS_1 | -
UDP-N-acetylmuramoyl-L-alanyl-D-glutamate synthetase | ATP_c + D Glutamate c + UDP N acetylmuramoyl L alanine c → ADP_c + H plus c + Phosphate_c + UDP N acetylmuramoyl L alanyl D glutamate c | cytosol | 6.3.2.9 | CLO1313_RS05955_CDS_1 | -
UDP-N-acetylmuramoyl-L-alanyl-D-glutamate:(L)-meso-2,6-diaminoheptanedioate gamma-ligase (ADP-forming); | meso 2 6 Diaminopimelate c + ATP_c + UDP N acetylmuramoyl L alanyl D glutamate c → ADP_c + H plus c + Phosphate_c + UDP N acetylmuramoyl L alanyl D gamma glutamyl meso 2 6 diaminopimelate c | cytosol | 6.3.2.13 | CLO1313_RS06290_CDS_1 | -
UDP-N-acetylmuramoyl-L-alanyl-D-glutamyl-meso-2,6-diaminopimeloyl-D-alanyl-D-alanine synthetase | ATP_c + Ala Ala c + UDP N acetylmuramoyl L alanyl D gamma glutamyl meso 2 6 diaminopimelate c → ADP_c + H plus c + Phosphate_c + UDP N acetylmuramoyl L alanyl D glutamyl 6 carboxy L lysyl D alanyl D alanine c | cytosol | 6.3.2.10 | CLO1313_RS06295_CDS_1 | -
Glutamine-fructose-6-phosphate transaminase | D fructose 6 phosphate c + L Glutamine c → D Glucosamine phosphate c + L Glutamate c | cytosol | 2.6.1.16 | GenBank_glucosamine/fructose__6__phosphate_aminotransferase,_isomerizing | -
Phosphoglucosamine mutase | D Glucosamine1 phosphate c ⇌ D Glucosamine phosphate c | cytosol | 5.4.2.10 | CLO1313_RS05575_CDS_1 | -
Glutamate racemase | L Glutamate c ⇌ D Glutamate c | cytosol | 5.1.1.3 | CLO1313_RS13245_CDS_1 | -
Alpha-D-glucose cytidylyltransferase | CTP_c + Glucose 1 phosphate c → CDP glucose c + PPi_c | cytosol | 2.7.7.33 | CLO1313_RS00770_CDS_1 | -
CDP glucose 4 6 dehydratase | CDP glucose c → CDP 4 dehydro 6 deoxy D glucose c + H2O_c | cytosol | 4.2.1.45 | CLO1313_RS00765_CDS_1 | -
D-alanine-D-alanine ligase (reversible) | 2 D Alanine c + ATP_c → ADP_c + Ala Ala c + H plus c + Phosphate_c | cytosol | 6.3.2.4 | CLO1313_RS13250_CDS_1 | -
hexanoyl-[acyl-carrier protein]:malonyl-[acyl-carrier-protein] C-acyltransferase (decarboxylating) | Hexanoyl ACP c + Malonyl acyl carrierprotein c → 3 oxooctanoyl acp c + acyl carrier protein (ACP) + CO2_c | cytosol | 2.3.1.41, 2.3.1.85, 2.3.1.86, 2.3.1.179 | CLO1313_RS06525_CDS_1 or CLO1313_RS10625_CDS_1 or CLO1313_RS06505_CDS_1 or CLO1313_RS10640_CDS_1 or CLO1313_RS10650_CDS_1 | -
UDP-N-acetyl-D-glucosamine:undecaprenyl-diphospho-N-acetylmuramoyl-L-alanyl-gamma-D-glutamyl-meso-2,6-diaminopimeloyl-D-alanyl-D-alanine 4-beta-N-acetylglucosaminlytransferase | UDP N acetylglucosamine c + Undecaprenyl diphospho N acetylmuramoyl L alanyl D glutamyl meso 2 6 diaminopimeloyl D alanyl D alanine c → Undecaprenyl diphospho N acetylmuramoyl N acetylglucosamine L ala D glu meso 2 6 diaminopimeloyl D ala D ala c + UDP_c | cytosol | 2.4.1.227 | CLO1313_RS06310_CDS_1 | -
Glucosamine-1-phosphate N-acetyltransferase | Acetyl CoA c + D Glucosamine1 phosphate c → N Acetyl D glucosamine1 phosphate c + CoA_c + H plus c | cytosol | 2.3.1.157 | CLO1313_RS01110_CDS_1 | -
DTDPglucose 4,6-dehydratase | dTDPglucose_c → dTDP 4 oxo 6 deoxy D glucose c + H2O_c | cytosol | 4.2.1.46 | CLO1313_RS05725_CDS_1 or CLO1313_RS14705_CDS_1 | -
DTDP-4-dehydrorhamnose 3,5-epimerase | dTDP 4 oxo 6 deoxy D glucose c → dTDP 4 oxo L rhamnose c | cytosol | 5.1.3.13 | CLO1313_RS04545_CDS_1 or CLO1313_RS00760_CDS_1 | -

Subsystem: Cell Envelope Biosynthesis